One subsystem of EMBL GEMs Eubacterium limosum ATCC 8486, a genome-scale metabolic model of Eubacterium limosum ATCC 8486: 3 reactions.
The model file names no subsystems; reactions are grouped by the subsystem or pathway that their identifiers have in BiGG, VMH, KEGG or MetaCyc, so a group may be only a fragment of its pathway.

1. FAO10
   ATP + 9 CoA + 7 FAD + 8 H2O + 8 NAD+ + Octadecenoate (n-C18:1) => 9 Acetyl-CoA + AMP + 7 FADH2 + 8 H+ + 8 NADH + Diphosphate  (cytosol)

2. FAO11
   ATP + 8 CoA + 6 FAD + 7 H2O + Hexadecenoate (n-C16:1) + 7 NAD+ => 8 Acetyl-CoA + AMP + 6 FADH2 + 7 H+ + 7 NADH + Diphosphate  (cytosol)

3. Fatty acid oxidation (octadecanoate)
   ATP + 9 CoA + 8 FAD + 8 H2O + 8 NAD+ + Octadecanoate (n-C18:0) => 9 Acetyl-CoA + AMP + 8 FADH2 + 8 H+ + 8 NADH + Diphosphate  (cytosol)

Subsystem: Fatty Acid Metabolism